218496.4 (emmamglass/reconstructor): Exchange and demand reactions
Organism: Tropheryma whipplei TW08/27
55 reactions.

Boundary reactions, extracellular, both ways: fe3; Carbamidine; Na+; ps_BS; N2; L-alanine-D-glutamate-meso-2,6-diaminoheptanedioate; Mg; Dethiobiotin; Mn2+; Glycerophosphoglycerol; 4-O-{[(2-O-alpha-D-N-acetyl-glucosaminyl)-ribityl phosphate]n-[(2-O-alpha-D-N-acetyl-glucosaminyl)-ribityl phosphate]-[di-(2R)-glycerophospho]}-N-acetyl-beta-D-mannosaminyl-(1->4)-N-acetyl-alpha-D-glucosaminyl-diphospho-ditrans,octacis-undecaprenol; carboxymycobactin-T--R8-carbon--final-carbon-is-carboxyl-group; Co3+; FADH2; (R)-3-Hydroxybutanoate; Squalene 2,3-oxide; hexacosanoate; Cl-; Ca2+; Succinate; TPP; L-Histidine; K+; Episterol; H+; Nitrite; mql7; Phosphate; D-fructose-6-phosphate; Fumarate; H2O; L-Alanine; L-Arginine; L-Asparagine; L-Aspartate; L-Cysteine; L-Glutamine; L-Glutamate; Glycine; L-Isoleucine; L-Leucine; L-Lysine; L-Methionine; L-Phenylalanine; L-Proline; L-Serine; L-Threonine; L-Tryptophan; L-Tyrosine; L-Valine; D-Glucose; Co2+; Fe2+; O2.
Boundary reactions, cytosol, leaves the system: Biomass.